blankName (saracardoso/Metabolic_Models): Histidine metabolism
Organism: Homo sapiens
15 reactions and 45 genes.

1. MAR04658, EC 2.1.2.5
   5-formiminotetrahydrofolate + glutamate -> H+ + N-formimino-L-glutamate + THF  (cytosol)
   Genes: FTCD
   Evidence: PMID 10773664, 13672973, 14697341, 15272307, 7050870, 9677387 Closed in the default model.

2. Formation of homocarnosine (MAR04606), EC 6.3.2.11
   4-aminobutyrate + ATP + histidine -> AMP + H+ + homocarnosine + PPi  (cytosol)
   Genes: CARNS1
   Evidence: PMID 448355, 487087

3. Hydrolysis of homocarnosine (MAR04607), EC 3.4.13.18, 3.4.13.20
   H2O + homocarnosine -> 4-aminobutyrate + histidine  (cytosol)
   Genes: CNDP2 or CNDP1
   Evidence: PMID 2334521, 4026801

4. MAR04428, EC 4.1.1.22, 4.1.1.28
   H+ + histidine -> CO2 + histamine  (cytosol)
   Genes: DDC or HDC
   Evidence: PMID 11513473, 6778871 Closed in the default model.

5. MAR04429, EC 2.1.1.8
   histamine + SAM -> H+ + N-methylhistamine + SAH  (cytosol)
   Genes: HNMT

6. MAR04430, EC 1.4.3.4
   H2O + N-methylhistamine + O2 -> H+ + H2O2 + methylimidazole-acetaldehyde + NH3  (cytosol)
   Genes: AOC1 or MAOB or AOC3 or AOC2 or MAOA

7. MAR04431, EC 1.2.1.5
   H2O + methylimidazole-acetaldehyde + NAD+ -> 2 H+ + methylimidazoleacetic acid + NADH  (cytosol)
   Genes: ALDH3B1 or ALDH3A1 or ALDH3B2 or ALDH1A3

8. MAR08783, EC 1.4.3.6, 1.4.3.21, 1.4.3.22
   H2O + histamine + O2 -> H+ + H2O2 + imidazole-4-acetaldehyde + NH3  (cytosol)
   Genes: AOC1 or AOC3 or AOC2

9. MAR08784, EC 1.2.1.3
   H2O + imidazole-4-acetaldehyde + NAD+ -> 2 H+ + imidazole-4-acetate + NADH  (cytosol)
   Genes: ALDH3A2 or ALDH2 or ALDH1B1 or ALDH9A1 or ALDH7A1

10. MAR04437, EC 4.3.1.3
   histidine -> H+ + NH3 + urocanate  (cytosol)
   Genes: HAL
   Evidence: PMID 9432011

11. MAR04712, EC 4.2.1.49
   H2O + urocanate -> 4-imidazolone-5-propanoate  (cytosol)
   Genes: UROC1
   Evidence: PMID 14702039 Closed in the default model.

12. MAR04660, EC 3.5.2.7
   4-imidazolone-5-propanoate + H2O -> H+ + N-formimino-L-glutamate  (cytosol)
   Genes: AMDHD1
   Evidence: PMID 13739526, 13914653 Closed in the default model.

13. Formation of Methyl-Histidine (MAR09939), EC 2.1.1.-
   histidine + SAM <-> H+ + SAH + 3-Methylhistidine  (cytosol)
   Evidence: PMID 21962087

14. MAR05338, EC 2.3.1.199
   acetyl-CoA + S-[2-carboxy-1-(1H-imidazol-4-yl)ethyl]-L-cysteine -> CoA + H+ + N-acetyl-S-[2-carboxy-1-(1H-imidazol-4-yl)ethyl]-L-cysteine  (cytosol)
   Genes: ELOVL5 or ELOVL1 or ELOVL4 or ELOVL3 or ELOVL7 or ELOVL6 or ELOVL2
   Evidence: PMID 8898873, 11669511 Closed in the default model.

15. MAR05339, EC 3.5.1.-
   H2O + N-acetyl-S-[2-carboxy-1-(1H-imidazol-4-yl)ethyl]-L-cysteine -> acetate + S-[2-carboxy-1-(1H-imidazol-4-yl)ethyl]-L-cysteine  (cytosol)
   Genes: SIRT2 or SIRT6 or ACER3 or SIRT1 or SIRT5 or OARD1 or ACY3 or MACROD1 or NAAA or SIRT3 or NTAQ1 or NTAN1 or MACROD2 or SIRT7
   Evidence: PMID 11669511, 8898873 Closed in the default model.